Membrane Metabolism in an organism or community that the file does not name
Subsystem of 1101 (emmaatlls/git_repository_emma), a genome-scale metabolic model of an organism or community that the file does not name. It holds 11 reactions and 2 genes.
The model file names no subsystems; reactions are grouped by the subsystem or pathway that their identifiers have in BiGG, VMH, KEGG or MetaCyc, so a group may be only a fragment of its pathway.

1. FACOALPHDCA
   ATP + Coenzyme A + Phenol palmitic acid ⇌ AMP + Phenol palmitic coenzyme A + Diphosphate  (cytosol)

2. FASm220
   Arachidic acid + 3 H+ + (S)-Methylmalonyl-CoA + 2 Nicotinamide adenine dinucleotide phosphate - reduced → CO2 + Coenzyme A + H2O + Methyl behenic acid + 2 Nicotinamide adenine dinucleotide phosphate  (cytosol)
   Genes: HAOEBK_00261

3. FASm240
   3 H+ + Methyl behenic acid + (S)-Methylmalonyl-CoA + 2 Nicotinamide adenine dinucleotide phosphate - reduced → CO2 + Coenzyme A + Dimethyl lignoceric acid + H2O + 2 Nicotinamide adenine dinucleotide phosphate  (cytosol)
   Genes: HAOEBK_00261

4. FASm260
   Dimethyl lignoceric acid + 3 H+ + (S)-Methylmalonyl-CoA + 2 Nicotinamide adenine dinucleotide phosphate - reduced → CO2 + Coenzyme A + H2O + 2 Nicotinamide adenine dinucleotide phosphate + Tri-methyl hexacosanoate  (cytosol)
   Genes: HAOEBK_00261

5. FASm280
   3 H+ + (S)-Methylmalonyl-CoA + 2 Nicotinamide adenine dinucleotide phosphate - reduced + Tri-methyl hexacosanoate → CO2 + Coenzyme A + H2O + 2 Nicotinamide adenine dinucleotide phosphate + Tetra-methyl octacosanoate  (cytosol)
   Genes: HAOEBK_00261

6. PPDIMAS
   2 H+ + Phenolphtiocerol + 2 Tetra-methyl octacosanoate → 2 H2O + Phenol phthiocerol dimycocerosate (Mtb)  (cytosol)

7. GGLUCT2
   5 L Glutamyl L alanine → 5-Oxoproline + L-Alanine  (cytosol)

8. PREPTHS2
   14 H+ + 2 Malonyl CoA + 2 (S)-Methylmalonyl-CoA + 10 Nicotinamide adenine dinucleotide phosphate - reduced + Phenol palmitic acid ACP → 2 CO2 + 4 Coenzyme A + 5 H2O + 10 Nicotinamide adenine dinucleotide phosphate + Phenolic phthiocerol precursor bound ACP  (cytosol)
   Genes: HAOEBK_00162 or HAOEBK_00261

9. PREPPACPH
   H2O + Phenolic phthiocerol precursor bound ACP → Acyl carrier protein + H+ + Phenolic phthiocerol precursor  (cytosol)

10. PHTHDLS2
   H+ + Phenolic phthiocerol precursor → CO2 + Phenolic phthiodiolone  (cytosol)

11. PHTHS2
   S-Adenosyl-L-methionine + Nicotinamide adenine dinucleotide phosphate - reduced + Phenolic phthiodiolone → S-Adenosyl-L-homocysteine + Nicotinamide adenine dinucleotide phosphate + Phenolphtiocerol  (cytosol)